Lysine metabolism in Streptococcus mutans TCI 145
Subsystem of AGORA2 Streptococcus mutans TCI 145, a genome-scale metabolic model of Streptococcus mutans TCI 145, version 2.01. It holds 11 reactions and 11 genes.

- N2-Acetyl-L-aminoadipyl-delta-phosphate + NADPH -> N2-Acetyl-L-aminoadipate semialdehyde + NADP+ + phosphate in the cytosol. Lysine biosynthesis AAA pathway 2/AcetylCoA to Lysine, encoded by K7A_RS0104390 or I6L88_RS04405.
- 2-Oxoglutarate + N6-Acetyl-LL-2,6-diaminoheptanedioate <-> N Acetyl L 2 amino 6 oxopimelate + L-glutamate in the cytosol. Acetyl-L,L-diaminopimelate aminotransferase (EC 2.6.1.-), encoded by K7A_RS0100140.
- H2O + NAD+ + L-saccharopinate(1-) <-> L-allysine + L-glutamate + H+ + NADH in the cytosol. N6-(L-1,3-Dicarboxypropyl)-L-lysine:NAD+ oxidoreductase, encoded by I6L88_RS03120.
- H2O + Lysopine + NADP+ <-> H+ + L-lysine + NADPH + Pyruvate in the cytosol. N2-(D-1-carboxylethyl)-L-lysine:NADP+ oxidoreductase (L-lysine-forming), encoded by proC or K7A_RS0108680.
- L-Aspartate 4-semialdehyde + Pyruvate -> 2,3-Dihydrodipicolinate + 2 H2O + H+ in the cytosol. dihydrodipicolinate synthase (EC 4.3.3.7), no gene assigned.
- 2,3-Dihydrodipicolinate + H+ + NADPH -> NADP+ + 2,3,4,5-Tetrahydrodipicolinate in the cytosol. dihydrodipicolinate reductase (NADPH) (EC 1.3.1.26), encoded by WP_019321909.1.
- NAD+ + 2,3,4,5-Tetrahydrodipicolinate <-> 2,3-Dihydrodipicolinate + H+ + NADH in the cytosol. 2,3,4,5-Tetrahydrodipicolinate:NAD+ oxidoreductase, encoded by WP_019321909.1.
- H2O + N6-Acetyl-LL-2,6-diaminoheptanedioate -> LL-2,6-Diaminoheptanedioate + Acetate in the cytosol. N-acetyl-L,L-diaminopimelate deacetylase irreversible, encoded by K7A_RS0101385.
- LL-2,6-Diaminoheptanedioate <-> meso-2,6-Diaminoheptanedioate in the cytosol. diaminopimelate epimerase (EC 5.1.1.7), encoded by I6L88_RS05240.
- meso-2,6-Diaminoheptanedioate + H+ -> CO2 + L-lysine in the cytosol. diaminopimelate decarboxylase (EC 4.1.1.20), encoded by K7A_RS0107635 or WP_019804528.1.
- L-2-Amino-6-oxopimelate -> H2O + H+ + 2,3,4,5-Tetrahydrodipicolinate in the cytosol. L-2-Amino-6-oxopimelate conversion to 2,3,4,5-Tetrahydrodipicolinate (spontaneous), no gene assigned.

Genes: K7A_RS0104390, I6L88_RS04405, K7A_RS0100140, proC, K7A_RS0108680, K7A_RS0101385, K7A_RS0107635, WP_019804528.1, I6L88_RS05240, WP_019321909.1, I6L88_RS03120